One subsystem of LPlantarum (Anna-cell/mimeco), a genome-scale metabolic model of an organism or community that the file does not name: 5 reactions and 1 gene.

reaction | equation | compartment | EC | gene rule | PMID
S-Adenosyl-L-methionine:unsaturated-phospholipid methyltransferase (cyclizing) | S-Adenosyl-L-methionine + Phospholipid olefinic fatty acid → H+ + S-Adenosyl-homocysteine + Phospholipid cyclopropane fatty acid | cytosol | 2.1.1.79 | WP_003642409.1 | -
cyclopropane fatty acid synthase (Phosphatidylethanolamine, n-C16:0) | 2 S-Adenosyl-L-methionine + phosphatidylethanolamine dihexadec-9enoyl → 3 H+ + 2 S-Adenosyl-homocysteine + cyclopropane phosphatidylethanolamine dihexadec-9,10-cyclo-anoyl | cytosol | 2.1.1.79 | WP_003642409.1 | -
cyclopropane fatty acid synthase (Phosphatidylglycerol, n-C16:0) | 2 S-Adenosyl-L-methionine + Phosphatidylglycerol dihexadec-9-enoyl → 2 H+ + 2 S-Adenosyl-homocysteine + cyclopropane phosphatidylglycerol dihexadec-9,10-cyclo-anoyl | cytosol | 2.1.1.79 | WP_003642409.1 | -
cyclopropane fatty acid synthase (Phosphatidylethanolamine, n-C18:0) | 2 S-Adenosyl-L-methionine + phosphatidylethanolamine dioctadec-11-enoyl → 3 H+ + 2 S-Adenosyl-homocysteine + cyclopropane phosphatidylethanolamine dioctadec-11,12-cyclo-anoyl | cytosol | 2.1.1.79 | WP_003642409.1 | -
cyclopropane fatty acid synthase (Phosphatidylglycerol, n-C18:0) | 2 S-Adenosyl-L-methionine + Phosphatidylglycerol dioctadec-11-enoyl → 2 H+ + 2 S-Adenosyl-homocysteine + cyclopropane phosphatidylglycerol dioctadec-11,12-cyclo-anoyl | cytosol | 2.1.1.79 | WP_003642409.1 | -

Subsystem: sterculate biosynthesis